One subsystem of Model Exported from COBRA Toolbox (duartetorreserick/Genome-scale_metabolic_reconstruction), a genome-scale metabolic model of an organism or community that the file does not name: 3 reactions and 5 genes.
The model file names no subsystems; reactions are grouped by the subsystem or pathway that their identifiers have in BiGG, VMH, KEGG or MetaCyc, so a group may be only a fragment of its pathway.

1. (R)-Glycerate:NAD+ oxidoreductase, EC 1.1.1.-
   NAD+ + (R)-glycerate <-> H+ + NADH + tartronate semialdehyde  (cytosol)
   Genes: G_PHVUL.002G249900 or G_PHVUL.002G308500

2. Glycolate dehydrogenase, EC 1.1.99.14
   glycolate + an oxidized electron carrier <-> a reduced two electron carrier + glyoxylate  (cytosol)
   Genes: G_PHVUL.001G199000

3. L-Malate glyoxylate-lyase (CoA-acetylating), EC 2.3.3.9
   H2O + acetyl-CoA + glyoxylate -> H+ + CoA + (S)-malate  (cytosol)
   Genes: G_PHVUL.003G209101 or G_PHVUL.003G209200

Genes: G_PHVUL.002G249900, G_PHVUL.002G308500, G_PHVUL.003G209101, G_PHVUL.003G209200, G_PHVUL.001G199000

Subsystem: superpathway of glycol metabolism and degradation